Drug metabolism - cytochrome P450 in an organism or community that the file does not name
Subsystem of ATLASmodel_new (apachecolab/GEM-Generation-Pipeline), a genome-scale metabolic model of an organism or community that the file does not name. It holds 36 reactions.
The model file names no subsystems; reactions are grouped by the subsystem or pathway that their identifiers have in BiGG, VMH, KEGG or MetaCyc, so a group may be only a fragment of its pathway.

1. R8432
   H2O + Oxygen + Demethylcitalopram <=> Hydrogen peroxide|H2O2|Oxydol| + Methylamine + Citalopram aldehyde

2. R5495
   H2O + Oxygen + Citalopram aldehyde <=> Hydrogen peroxide|H2O2|Oxydol| + Citalopram propionic acid

3. R8434
   H2O + Oxygen + Didemethylcitalopram <=> Ammonia + Hydrogen peroxide|H2O2|Oxydol| + Citalopram aldehyde

4. R9027
   H2O + Oxygen + Citalopram <=> Hydrogen peroxide|H2O2|Oxydol| + Dimethylamine + Citalopram aldehyde

5. R12947
   NADPH + Oxygen + H+ + Carbamazepine <=> H2O + NADP+|NADP|Nicotinamideadenine dinucleotide phosphate|beta-Nicotinamideadenine dinucleotide phosphate|TPN|Triphosphopyridinenucleotide| + 3-Hydroxycarbamazepine

6. R1956
   H2O + NADP+|NADP|Nicotinamideadenine dinucleotide phosphate|beta-Nicotinamideadenine dinucleotide phosphate|TPN|Triphosphopyridinenucleotide| + Aldophosphamide <=> NADPH + H+ + Carboxyphosphamide

7. R1825
   H2O + NAD+|NAD|Nicotinamideadenine dinucleotide|DPN|Diphosphopyridinenucleotide|Nadide| + Aldophosphamide <=> NADH|DPNH|Reducednicotinamide adenine dinucleotide| + H+ + Carboxyphosphamide

8. R119
   NAD+|NAD|Nicotinamideadenine dinucleotide|DPN|Diphosphopyridinenucleotide|Nadide| + Alcophosphamide <=> NADH|DPNH|Reducednicotinamide adenine dinucleotide| + H+ + Aldophosphamide

9. R121
   NADH|DPNH|Reducednicotinamide adenine dinucleotide| + H+ + 3-Carbamoyl-2-phenylpropionaldehyde <=> NAD+|NAD|Nicotinamideadenine dinucleotide|DPN|Diphosphopyridinenucleotide|Nadide| + 2-Phenyl-1,3-propanediol monocarbamate

10. R1662
   H2O + NAD+|NAD|Nicotinamideadenine dinucleotide|DPN|Diphosphopyridinenucleotide|Nadide| + 3-Carbamoyl-2-phenylpropionaldehyde <=> NADH|DPNH|Reducednicotinamide adenine dinucleotide| + H+ + 3-Carbamoyl-2-phenylpropionic acid

11. R129676
   H2O + 5-Phenyl-1,3-oxazinane-2,4-dione <=> 3-Carbamoyl-2-phenylpropionic acid

12. R2111
   NADH|DPNH|Reducednicotinamide adenine dinucleotide| + H+ + 5-Phenyl-1,3-oxazinane-2,4-dione <=> NAD+|NAD|Nicotinamideadenine dinucleotide|DPN|Diphosphopyridinenucleotide|Nadide| + 4-Hydroxy-5-phenyltetrahydro-1,3-oxazin-2-one

13. R133234
   4-Hydroxy-5-phenyltetrahydro-1,3-oxazin-2-one <=> 3-Carbamoyl-2-phenylpropionaldehyde

14. R132287
   Aldophosphamide <=> Acrolein + Phosphoramide mustard

15. R132339
   Aldoifosfamide <=> Acrolein + Isophosphamide mustard

16. R12951
   NADPH + Oxygen + H+ + Cyclophosphamide <=> H2O + NADP+|NADP|Nicotinamideadenine dinucleotide phosphate|beta-Nicotinamideadenine dinucleotide phosphate|TPN|Triphosphopyridinenucleotide| + 4-Hydroxycyclophosphamide

17. R12963
   NADPH + Oxygen + H+ + Ifosfamide <=> H2O + NADP+|NADP|Nicotinamideadenine dinucleotide phosphate|beta-Nicotinamideadenine dinucleotide phosphate|TPN|Triphosphopyridinenucleotide| + 4-Hydroxyifosfamide

18. R12964
   NADPH + Oxygen + H+ + Lidocaine <=> H2O + NADP+|NADP|Nicotinamideadenine dinucleotide phosphate|beta-Nicotinamideadenine dinucleotide phosphate|TPN|Triphosphopyridinenucleotide| + 3-Hydroxylidocaine

19. R12973
   NADPH + Oxygen + H+ + Valproic acid <=> H2O + NADP+|NADP|Nicotinamideadenine dinucleotide phosphate|beta-Nicotinamideadenine dinucleotide phosphate|TPN|Triphosphopyridinenucleotide| + 3-Hydroxyvalproic acid

20. R132346
   H2O + 2-n-Propyl-2-pentenoic acid <=> 3-Hydroxyvalproic acid

21. R12974
   NADPH + Oxygen + H+ + Valproic acid <=> H2O + NADP+|NADP|Nicotinamideadenine dinucleotide phosphate|beta-Nicotinamideadenine dinucleotide phosphate|TPN|Triphosphopyridinenucleotide| + 4-Hydroxyvalproic acid

22. R12975
   NADPH + Oxygen + H+ + Valproic acid <=> H2O + NADP+|NADP|Nicotinamideadenine dinucleotide phosphate|beta-Nicotinamideadenine dinucleotide phosphate|TPN|Triphosphopyridinenucleotide| + 5-Hydroxyvalproic acid

23. R13740
   NADPH + Oxygen + H+ + N-Desmethyltamoxifen <=> H2O + NADP+|NADP|Nicotinamideadenine dinucleotide phosphate|beta-Nicotinamideadenine dinucleotide phosphate|TPN|Triphosphopyridinenucleotide| + alpha-Hydroxy-N-desmethyltamoxifen

24. R13741
   NADPH + Oxygen + H+ + N-Desmethyltamoxifen <=> H2O + NADP+|NADP|Nicotinamideadenine dinucleotide phosphate|beta-Nicotinamideadenine dinucleotide phosphate|TPN|Triphosphopyridinenucleotide| + Endoxifen

25. R14508
   NADPH + Oxygen + H+ + Tamoxifen <=> H2O + NADP+|NADP|Nicotinamideadenine dinucleotide phosphate|beta-Nicotinamideadenine dinucleotide phosphate|TPN|Triphosphopyridinenucleotide| + Hydroxytamoxifen

26. R14509
   NADPH + Oxygen + H+ + Tamoxifen <=> H2O + NADP+|NADP|Nicotinamideadenine dinucleotide phosphate|beta-Nicotinamideadenine dinucleotide phosphate|TPN|Triphosphopyridinenucleotide| + alpha-Hydroxytamoxifen

27. R14643
   NADPH + Oxygen + H+ + Felbamate <=> H2O + NADP+|NADP|Nicotinamideadenine dinucleotide phosphate|beta-Nicotinamideadenine dinucleotide phosphate|TPN|Triphosphopyridinenucleotide| + 2-Hydroxyfelbamate

28. R14644
   NADPH + Oxygen + H+ + Felbamate <=> H2O + NADP+|NADP|Nicotinamideadenine dinucleotide phosphate|beta-Nicotinamideadenine dinucleotide phosphate|TPN|Triphosphopyridinenucleotide| + p-Hydroxyfelbamate

29. R17396
   NADPH + Oxygen + H+ + Carbamazepine <=> H2O + NADP+|NADP|Nicotinamideadenine dinucleotide phosphate|beta-Nicotinamideadenine dinucleotide phosphate|TPN|Triphosphopyridinenucleotide| + Carbamazepine-10,11-epoxide

30. R129614
   Dihydroxycarbazepine <=> H2O + Carbamazepine-10,11-epoxide

31. R17673
   NADPH + Oxygen + H+ + Tamoxifen <=> H2O + NADP+|NADP|Nicotinamideadenine dinucleotide phosphate|beta-Nicotinamideadenine dinucleotide phosphate|TPN|Triphosphopyridinenucleotide| + Tamoxifen N-oxide

32. R42970
   UDP-glucuronate + Morphine <=> UDP + Morphine-6-glucuronide

33. R42971
   UDP-glucuronate + Morphine <=> UDP + Morphine-3-glucuronide

34. R42985
   UDP-glucuronate + Codeine <=> UDP + Codeine-6-glucuronide

35. R129684
   H2O + Monoethylglycinexylidide <=> 2,6-Dimethylaniline + N-Ethylglycine

36. R130234
   H2O + Lidocaine <=> 2,6-Dimethylaniline + N,N-Diethylglycine